Path2Models BMID000000142029: Phenylpropanoid biosynthesis
Organism: Shewanella baltica (strain OS678)
5 reactions and 3 genes.
The model assigns no subsystems; reactions are grouped by the KEGG pathway of their KEGG reaction, so a group may be only a fragment of its pathway. Arrows are two-way because the pipeline did not curate directions.

1. Donor:hydrogen-peroxide oxidoreductase (MNXR15520_i), EC 1.11.1.21, 1.11.1.7
   4-hydroxycinnamyl alcohol ⇌ p-hydroxyphenyl lignin  (intracellular)
   Genes: katG [Sbal678_3635]
   KEGG R04007

2. Donor:hydrogen-peroxide oxidoreductase (MNXR15083_i), EC 1.11.1.21, 1.11.1.7
   coniferol ⇌ guaiacyl lignin  (intracellular)
   Genes: katG [Sbal678_3635]
   KEGG R02596

3. Donor:hydrogen-peroxide oxidoreductase (MNXR35951_i), EC 1.11.1.21, 1.11.1.7
   sinapyl alcohol ⇌ syringal lignin  (intracellular)
   Genes: katG [Sbal678_3635]
   KEGG R03919

4. beta-D-Glucosyl-2-coumarinate glucohydrolase (MNXR942_i), EC 3.2.1.21
   H2O + cis-beta-D-glucosyl-2-hydroxycinnamate ⇌ cis-2-coumarate + D-glucopyranose  (intracellular)
   Genes: SBAL678_RS29565 [Sbal678_1246] or SBAL678_RS29575 [Sbal678_1248]
   KEGG R04998

5. R04999 (MNXR15869_i)
   H2O + coumarin ⇌ H(+) + cis-2-coumarate  (intracellular)
   KEGG R04999